metaCyc (sthiele/pyasp): patchoulol biosynthesis
Organism: an organism or community that the file does not name
4 reactions.
The model file names no subsystems; reactions are grouped by the subsystem or pathway that their identifiers have in BiGG, VMH, KEGG or MetaCyc, so a group may be only a fragment of its pathway.

1. RXN-10601
   (2E,6E)-farnesyl diphosphate: C15H25O7P2 ⇌ diphosphate: HO7P2 + beta-patchoulene: C15H24  (CCO-CYTOSOL)

2. RXN-10602
   (2E,6E)-farnesyl diphosphate: C15H25O7P2 ⇌ diphosphate: HO7P2 + gamma-patchoulene: C15H24  (CCO-CYTOSOL)

3. RXN-10603
   (2E,6E)-farnesyl diphosphate: C15H25O7P2 ⇌ diphosphate: HO7P2 + alpha-patchoulene: C15H24  (CCO-CYTOSOL)

4. (2E,6E)-farnesyl-diphosphate diphosphate-lyase (patchoulol-forming) (RXN-10600)
   (2E,6E)-farnesyl diphosphate: C15H25O7P2 + H2O: H2O ⇌ diphosphate: HO7P2 + patchoulol: C15H26O  (CCO-CYTOSOL)